# Naphthalene degradation - Yersinia pestis Z176003
KEGG pathway ypz00626
Organism: Yersinia pestis Z176003 (Prokaryotes > Bacteria > Enterobacteria > Yersinia)
Projected from a reference pathway through KEGG orthologs, so not all of it need apply to this organism.
Class: Metabolism > Xenobiotics biodegradation and metabolism

Reactions:
1-Hydroxymethylnaphthalene => 1-Naphthaldehyde. 1-Hydroxymethylnaphthalene + NAD+ <=> 1-Naphthaldehyde + NADH + H+ (R06917, EC 1.1.1.1). Catalysed by S-(hydroxymethyl)glutathione dehydrogenase / alcohol dehydrogenase: adhC (YPZ3_1369); acetaldehyde dehydrogenase / alcohol dehydrogenase: adhE (YPZ3_1666); alcohol dehydrogenase: YPZ3_0282.
(2-Naphthyl)methanol => 2-Naphthaldehyde. (2-Naphthyl)methanol + NAD+ <=> 2-Naphthaldehyde + NADH + H+ (R06927, EC 1.1.1.1). Catalysed by S-(hydroxymethyl)glutathione dehydrogenase / alcohol dehydrogenase: adhC; acetaldehyde dehydrogenase / alcohol dehydrogenase: adhE; alcohol dehydrogenase: YPZ3_0282.
